AGORA2 Enterococcus faecium 9930238 2: Terpenoid backbone biosynthesis
Organism: Enterococcus faecium 9930238 2
12 reactions and 5 genes.

1. 1-deoxy-D-xylulose 5-phosphate synthase, EC 4.1.3.37
   Glyceraldehyde 3-phosphate + H+ + Pyruvate => CO2 + 1-deoxy-D-xylulose 5-phosphate  (cytosol)
   Genes: 1157440.3.1951.peg

2. 1-deoxy-D-xylulose reductoisomerase, EC 1.1.1.267
   1-deoxy-D-xylulose 5-phosphate + H+ + NADPH => 2-C-methyl-D-erythritol 4-phosphate + NADP+  (cytosol)

3. 2-C-methyl-D-erythritol 4-phosphate cytidylyltransferase, EC 2.7.7.60
   2-C-methyl-D-erythritol 4-phosphate + CTP + H+ => 4-(cytidine 5-diphospho)-2-C-methyl-D-erythritol + Diphosphate  (cytosol)
   Genes: SGY_RS15015

4. 4-(cytidine 5-diphospho)-2-C-methyl-D-erythritol kinase, EC 2.7.1.148
   4-(cytidine 5-diphospho)-2-C-methyl-D-erythritol + ATP => 2-phospho-4-(cytidine 5-diphospho)-2-C-methyl-D-erythritol + ADP + H+  (cytosol)
   Genes: SGY_RS05465

5. 2-C-methyl-D-erythritol 2,4-cyclodiphosphate synthase, EC 4.6.1.12
   2-phospho-4-(cytidine 5-diphospho)-2-C-methyl-D-erythritol => 2-C-methyl-D-erythritol 2,4-cyclodiphosphate + CMP  (cytosol)

6. 2C-methyl-D-erythritol 2,4 cyclodiphosphate dehydratase, EC 1.17.7.1
   2-C-methyl-D-erythritol 2,4-cyclodiphosphate + NADH => 1-hydroxy-2-methyl-2-(E)-butenyl 4-diphosphate + H2O + NAD+  (cytosol)

7. 1-hydroxy-2-methyl-2-(E)-butenyl 4-diphosphate reductase (dmpp), EC 1.17.1.2
   1-hydroxy-2-methyl-2-(E)-butenyl 4-diphosphate + H+ + NADH => Dimethylallyl diphosphate + H2O + NAD+  (cytosol)

8. geranylgeranyltranstransferase, EC 2.5.1.81
   2-trans,6-trans,10-trans-geranylgeranyl diphosphate(3-) + Isopentenyl diphosphate => all-trans-Pentaprenyl diphosphate + Diphosphate  (cytosol)
   Genes: SGY_RS05050 or SGY_RS05045

9. trans-pentaprenyltranstransferase, EC 2.5.1.90
   Isopentenyl diphosphate + all-trans-Pentaprenyl diphosphate => all-trans-Hexaprenyl diphosphate + Diphosphate  (cytosol)
   Genes: SGY_RS05050 or SGY_RS05045

10. trans-hexaprenyltranstransferase, EC 2.5.1.30
   all-trans-Hexaprenyl diphosphate + Isopentenyl diphosphate => all-trans-Heptaprenyl diphosphate + Diphosphate  (cytosol)
   Genes: SGY_RS05045 and SGY_RS05050

11. all-trans-Heptaprenyltransferase, EC 2.5.1.90
   all-trans-Heptaprenyl diphosphate + Isopentenyl diphosphate => all-trans-Octaprenyl diphosphate + Diphosphate  (cytosol)

12. prenyl transferase, EC 2.5.1.30
   Farnesyl diphosphate + 4 Isopentenyl diphosphate => all-trans-Heptaprenyl diphosphate + 4 Diphosphate  (cytosol)

Genes: SGY_RS05465, 1157440.3.1951.peg, SGY_RS05050, SGY_RS05045, SGY_RS15015